One subsystem of blankName (kaist-sbml/BtaSBML2964), a genome-scale metabolic model of Homo sapiens: 38 reactions and 27 genes.

- H2O + 2 NAD+ + UDP-glucose -> 3 H+ + 2 NADH + UDP-glucuronate in the cytosol. UDP-glucose:NAD+ 6-oxidoreductase (EC 1.1.1.22), encoded by UGDH. PMID 9737970, 9850599.
- H2O + trehalose -> 2 glucose in the extracellular. alpha,alpha-trehalose glucohydrolase (EC 3.2.1.28), encoded by TREH or PGGHG. PMID 5125320, 8222277, 8773341, 9427547.
- UDP-glucose -> H+ + UDP + glycogen in the cytosol. MAR09727 (EC 2.4.1.11), encoded by GYS1 or GYS2 or PPP1R3C or PPP1R3B.
- H2O + maltodecaose -> fructose + maltononaose in the cytosol. MAR08568 (EC 3.2.1.1), encoded by LYZL1 or AMY2B [LOC539383].
- 2 H2O + maltononaose -> 2 fructose + maltoheptaose in the cytosol. MAR08570 (EC 3.2.1.1), encoded by LYZL1 or AMY2B [LOC539383].
- H2O + maltoheptaose -> fructose + maltohexaose in the cytosol. MAR08572 (EC 3.2.1.1), encoded by LYZL1 or AMY2B [LOC539383].
- H2O + maltohexaose -> fructose + maltopentaose in the cytosol. MAR08574 (EC 3.2.1.1), encoded by LYZL1 or AMY2B [LOC539383].
- H2O + maltopentaose -> fructose + maltotetraose in the cytosol. MAR08576 (EC 3.2.1.1), encoded by LYZL1 or AMY2B [LOC539383].
- H2O + maltotetraose -> fructose + maltotriose in the cytosol. MAR08578 (EC 3.2.1.1), encoded by LYZL1 or AMY2B [LOC539383].
- H2O + maltotriose -> glucose + maltose in the cytosol. MAR08591 (EC 3.2.1.20), encoded by GANC or MGAM.
- H2O + maltose -> 2 fructose in the cytosol. MAR08582 (EC 3.2.1.1), encoded by LYZL1 or AMY2B [LOC539383].
- H2O + maltose -> 2 glucose in the cytosol. maltose glucohydrolase (EC 3.2.1.20), encoded by GANC or MGAM.
- H2O + maltotriose -> fructose + maltose in the cytosol. MAR08580 (EC 3.2.1.1), encoded by LYZL1 or AMY2B [LOC539383].
- H2O + maltodecaose -> glucose + maltononaose in the extracellular. MAR08569 (EC 3.2.1.1), encoded by LYZL1 or AMY2B [LOC539383].
- 2 H2O + maltononaose -> 2 glucose + maltoheptaose in the extracellular. MAR08571 (EC 3.2.1.1), encoded by LYZL1 or AMY2B [LOC539383].
- H2O + maltoheptaose -> glucose + maltohexaose in the extracellular. MAR08573 (EC 3.2.1.1), encoded by LYZL1 or AMY2B [LOC539383].
- H2O + maltohexaose -> glucose + maltopentaose in the extracellular. MAR08575 (EC 3.2.1.1), encoded by LYZL1 or AMY2B [LOC539383].
- H2O + maltopentaose -> glucose + maltotetraose in the extracellular. MAR08577 (EC 3.2.1.1), encoded by LYZL1 or AMY2B [LOC539383].
- H2O + maltotetraose -> glucose + maltotriose in the extracellular. MAR08579 (EC 3.2.1.1), encoded by LYZL1 or AMY2B [LOC539383].
- H2O + maltotriose -> glucose + maltose in the extracellular. MAR08581 (EC 3.2.1.1), encoded by LYZL1 or AMY2B [LOC539383].
- H2O + maltose -> 2 glucose in the extracellular. maltose glucohydrolase (EC 3.2.1.20), encoded by CAPN1 or GAA or GANC or MGAM. PMID 1885588, 2141837, 3128290, 6362728, 7358666.
- H2O + maltotriose -> glucose + maltose in the lysosome. MAR08592 (EC 3.2.1.20), encoded by GAA.
- H2O + maltose -> 2 glucose in the lysosome. maltose glucohydrolase (EC 3.2.1.20), encoded by GAA.
- 8 H2O + starch structure 1 -> 8 glucose + starch structure 2 in the extracellular. 1,4-alpha-D-Glucan glucohydrolase (EC 3.2.1.3), encoded by MGAM.
- H2O + starch structure 2 -> glucose + maltose in the extracellular. MAR08584 (EC 3.2.1.10), encoded by SI.
- 8 H2O + glycogenin G4G7 -> 8 glucose + Glycogen, Structure 4 (Glycogenin-1,6-{2[1,4-Glc], [1,4-Glc]}) in the extracellular. Alpha-Amylase, Extracellular (Glygn2 -> Glygn4) (EC 3.2.1.1), encoded by (SLC7A9 and SLC3A1) or SLC3A2 or AMY2B [LOC539383].
- H2O + Glycogen, Structure 4 (Glycogenin-1,6-{2[1,4-Glc], [1,4-Glc]}) -> glucose + Glycogen, Structure 5 (Glycogenin-2[1,4-Glc]) in the extracellular. Oligo-1, 6-Glucosidase (Glygn4 -> Glygn5), Extracellular (EC 3.2.1.10), encoded by SI.
- H2O + trehalose -> 2 glucose in the cytosol. Alpha, Alpha-Trehalase (EC 3.2.1.28), encoded by TREH or PGGHG.
- H2O + UDP-glucose -> 2 H+ + UMP + glucose-1-phosphate in the extracellular. UDPglucose Pyrophosphohydrolase (EC 3.6.1.45), encoded by ENPP3 or ENPP1. PMID 11579996, 11946484, 12429023, 12846830, 1315502, 2822037, 2848456, 3001038, 4403504, 7532398, 7860751, 8001561.
- glycogenin + 8 UDP-glucose -> glycogenin G8 + 8 H+ + 8 UDP in the cytosol. UDP-alpha-D-glucose:glycogenin alpha-D-glucosyltransferase (EC 2.4.1.186), encoded by GYG2 or GYG1. PMID 12133002, 4475632, 5810070.
- glycogenin G8 + 3 UDP-glucose -> glycogenin G11 + 3 H+ + 3 UDP in the cytosol. MAR05396 (EC 2.4.1.11), encoded by GYG2 or GYS1 or GYS2 or GYG1. PMID 12133002, 4475632, 5810070.
- glycogenin G11 -> glycogenin G4G7 in the cytosol. MAR05397 (EC 2.4.1.18), encoded by GBE1. PMID 12133002, 4475632, 5810070.
- glycogenin G4G7 + 3 Pi -> 3 glucose-1-phosphate + glycogenin G4G4 in the cytosol. MAR05398 (EC 2.4.1.1), encoded by PYGM or PYGL or PYGB. PMID 12133002, 4475632, 5810070.
- 1,3-bisphospho-D-glycerate + glucose-1-phosphate -> 3-phospho-D-glycerate + glucose-1,6-bisphosphate in the cytosol. 3-phospho-D-glyceroyl-phosphate:alpha-D-glucose-1-phosphate 6-phosphotransferase (EC 2.7.1.106), encoded by PGM2L1.
- glycogenin G4G4 -> glycogenin G7G1 in the cytosol. MAR05399 (EC 2.4.1.25), encoded by AGL. PMID 12133002, 4475632, 5810070.
- glycogenin G7G1 + H2O -> glucose + glycogenin G7 in the cytosol. MAR05400 (EC 3.2.1.33), encoded by AGL. PMID 12133002, 4475632, 5810070.
- glycogenin G7 + 7 Pi -> 7 glucose-1-phosphate + glycogenin in the cytosol. MAR05401 (EC 2.4.1.1), encoded by PYGM or PYGL or PYGB. PMID 12133002, 4475632, 5810070.
- glycogenin G4G4 + H2O -> glucose + glycogenin G7 in the cytosol. Glycogen Debranching Enzyme (EC 3.2.1.33), encoded by AGL. PMID 1374391.

Genes: CAPN1, GAA, GANC, MGAM, UGDH, TREH, PGGHG, GYG2, GYG1, GYS1, GYS2, PPP1R3C, PPP1R3B, GBE1, PYGM, PYGL, PYGB, AGL, LYZL1, AMY2B, SI, PGM2L1, SLC7A9, SLC3A1, SLC3A2, ENPP3, ENPP1

Subsystem: Starch and sucrose metabolism